Phenylalanine, tyrosine and tryptophan biosynthesis in an organism or community that the file does not name
Subsystem of 1496.6006.PATRIC.KEGGprot.bhi (csbl/cdifficile_diet_interactions), a genome-scale metabolic model of an organism or community that the file does not name. It holds 15 reactions and 23 genes.
The model file names no subsystems; reactions are grouped by the subsystem or pathway that their identifiers have in BiGG, VMH, KEGG or MetaCyc, so a group may be only a fragment of its pathway.
Identifiers like cdf:CD630_18360 are KEGG genes, often of other species, which seem to stand in for this genome's matching genes.

reaction | equation | compartment | EC | gene rule | PMID
rxn19253_c: L-Arogenate hydro-lyase (decarboxylating) | Pretyrosine + H+ => H2O + CO2 + L-Phenylalanine | cytosol | 4.2.1.51, 4.2.1.91 | cdf:CD630_18360 or bbay:A4V04_08065 or lne:FZC33_18180 or fva:FV113G1_16900 or ful:C4N20_13790 or alq:C7Y71_000395 | -
rxn27110_c: Shikimate 5-Dehydrogenase | Shikimate + NADP <=> 3-Dehydroshikimate + NADPH + H+ | cytosol | 1.1.1.25, 1.1.1.282 | ptp:RCA23_c30470 or cdf:CD630_27080 or cdf:CD630_18370 or fpla:A4U99_01790 | -
rxn30580_c: 3-DEHYDROQUINATE-DEHYDRATASE-RXN | 5-Dehydroquinate <=> H2O + 3-Dehydroshikimate | cytosol | 4.2.1.10 | cdf:CD630_22170 | -
rxn38069_c: Dahpsyn-Rxn.N | H2O + Phosphoenolpyruvate + D-Erythrose4-phosphate => DAHP + Phosphate | cytosol | 2.5.1.54, 4.1.2.15 | cdf:CD630_14530 or cdf:CD630_18320 | -
rxn32559_c: 3-Dehydroquinate-Synthase-Rxn.D | DAHP => Phosphate + 5-Dehydroquinate | cytosol | 4.2.3.4 | cdf:CD630_18330 | -
rxn38710_c: ATP:shikimate 3-phosphotransferase | ATP + Shikimate <=> 3-phosphoshikimate + ADP + H+ | cytosol | 2.7.1.71 | cdf:CD630_18380 | -
rxn33166_c: 3-Phosphoshikimate 1-Carboxyvinyltransferase | Phosphoenolpyruvate + 3-phosphoshikimate => 5-O--1-Carboxyvinyl-3-phosphoshikimate + Phosphate | cytosol | 2.5.1.19 | cdf:CD630_18340 | -
rxn32460_c: Chorismate Synthase | 5-O--1-Carboxyvinyl-3-phosphoshikimate => Phosphate + Chorismate | cytosol | 4.2.3.5 | cdf:CD630_18350 | -
rxn38043_c: ANS | L-Glutamine + Chorismate => Pyruvate + Anthranilate + L-Glutamate + H+ | cytosol | 4.1.3.27 | sen:SACE_5354 or bba:Bd0234 | -
rxn38274_c: ANPRT | Anthranilate + PRPP => N-5-phosphoribosyl-anthranilate + PPi + H+ | cytosol | 2.4.2.18 | daa:AKL17_1428 | -
rxn32242_c: Chorismate Pyruvate-Lyase (Amino-Accepting; Anthranilate-Forming) | NH3 + Chorismate => H2O + Pyruvate + H+ + Anthranilate | cytosol | 4.1.3.27 | sen:SACE_5354 or bba:Bd0234 | -
rxn33299_c: Chorismate Mutase | Chorismate => Prephenate | cytosol | 5.4.99.5 | cdf:CD630_18360 | -
rxn33346_c: Prephenate Dehydratase | Prephenate + H+ => H2O + CO2 + Phenylpyruvate | cytosol | 4.2.1.51, 4.2.1.91 | cdf:CD630_18360 or bbay:A4V04_08065 or lne:FZC33_18180 or fva:FV113G1_16900 or ful:C4N20_13790 or alq:C7Y71_000395 | -
rxn37694_c: L-arogenate:2-oxoglutarate aminotransferase | Oxaloacetate + Pretyrosine <=> L-Aspartate + Prephenate | cytosol | 2.6.1.57, 2.6.1.78 | cdf:CD630_23820 or mdv:C5Q96_00430 | -
rxn33078_c: Prephenate Dehydrogenase | NAD + Prephenate => NADH + CO2 + p-hydroxyphenylpyruvate | cytosol | 1.3.1.12 | cdf:CD630_18390 | -